Organism: Rattus norvegicus
Category: Metabolic
Propagated by homology from PW018768

Summary:
A triglyceride (TG, triacylglycerol, TAG, or triacylglyceride) is an ester derived from glycerol and three fatty acids. Triglycerides are the main constituents of body fat in humans and other animals, as well as vegetable fat. They are also present in the blood to enable the bidirectional transference of adipose fat and blood glucose from the liver, and are a major component of human skin oils (Wikipedia). De novo biosynthesis of triglycerides is also known as the phosphatidic acid pathway, and it is mainly associated with the liver and adipose tissue. All membrane-localized enzymes are coloured dark green in the image. First, dihydroxyacetone phosphate (or glycerone phosphate) from glycolysis is used by the cytosolic enzyme glycerol-3-phosphate dehydrogenase [NAD(+)] to synthesize sn-glycerol 3-phosphate. Second, the mitochondrial outer membrane enzyme glycerol-3-phosphate acyltransferase esterifies an acyl-group to the sn-1 position of sn-glycerol 3-phosphate to form 1-acyl-sn-glycerol 3-phosphate (lysophosphatidic acid or LPA). The next three steps are localized to the endoplasmic reticulum membrane. The enzyme 1-acyl-sn-glycerol-3-phosphate acyltransferase converts LPA into phosphatidic acid (1,2-diacyl-sn-glycerol 3-phosphate) by esterifying an acyl-group to the sn-2 position of the glycerol backbone. Next, magnesium-dependent phosphatidate phosphatase catalyzes the conversion of phosphatidic acid into diacylglycerol. Last, the enzyme diacylglycerol O-acyltransferase synthesizes triacylglycerol from diacylglycerol and a fatty acyl-CoA.

Proteins:
Glycerol-3-phosphate dehydrogenase [NAD(+)] (Gpd1l, D3ZAP9); Glycerol-3-phosphate acyltransferase 2, mitochondrial (Gpat2, D3ZI76); 1-acylglycerol-3-phosphate O-acyltransferase 1; Lipin 2; Diacylglycerol O-acyltransferase 1 (Dgat1, Q9ERM3)

Metabolites:
Coenzyme A; DG(16:0/20:3(5Z,8Z,11Z)/0:0); Dihydroxyacetone phosphate; Glycerol 3-phosphate; Hydrogen Ion; LPA(16:0/0:0); Meadoyl-CoA; NAD; NADH; Osbondoyl-CoA; PA(16:0/20:3(5Z,8Z,11Z)); Palmityl-CoA; Phosphate; TG(16:0/20:3(5Z,8Z,11Z)/22:5(4Z,7Z,10Z,13Z,16Z)); Water

Reactions:
1. NADH + Dihydroxyacetone phosphate + Hydrogen Ion => NAD + Glycerol 3-phosphate; catalyst: Glycerol-3-phosphate dehydrogenase [NAD(+)], cytoplasmic (Gpd1l)
2. Palmityl-CoA + Glycerol 3-phosphate => Coenzyme A + LPA(16:0/0:0); catalyst: Glycerol-3-phosphate acyltransferase 2, mitochondrial (Gpat2)
3. Transport: LPA(16:0/0:0) [Mitochondrial Outer Membrane] => LPA(16:0/0:0) [Endoplasmic Reticulum Membrane]
4. LPA(16:0/0:0) + Meadoyl-CoA => Coenzyme A + PA(16:0/20:3(5Z,8Z,11Z)); catalyst: 1-acylglycerol-3-phosphate O-acyltransferase 1
5. Water + PA(16:0/20:3(5Z,8Z,11Z)) => DG(16:0/20:3(5Z,8Z,11Z)/0:0) + Phosphate; catalyst: Lipin 2
6. Osbondoyl-CoA + DG(16:0/20:3(5Z,8Z,11Z)/0:0) => Coenzyme A + TG(16:0/20:3(5Z,8Z,11Z)/22:5(4Z,7Z,10Z,13Z,16Z)); catalyst: Diacylglycerol O-acyltransferase (Dgat1)

Linked pathways:
Glycolysis via Dihydroxyacetone phosphate

Pathway: De Novo Triacylglycerol Biosynthesis TG(16:0/20:3(5Z,8Z,11Z)/22:5(4Z,7Z,10Z,13Z,16Z)) (SMP0089389, PW090409)